One subsystem of Bacteroides_36 (cgj-tang/MAMBO_MCMC_run), a genome-scale metabolic model of an organism or community that the file does not name: 5 reactions and 6 genes.
The model file names no subsystems; reactions are grouped by the subsystem or pathway that their identifiers have in BiGG, VMH, KEGG or MetaCyc, so a group may be only a fragment of its pathway.

reaction | equation | compartment | EC | gene rule | PMID
S Lactoylglutathione methylglyoxal lyase isomerizing | (R)-S-Lactoylglutathione ⇌ GSH + 2-Oxopropanal | cytosol_0 | 4.4.1.5 | kb|g.1754.peg.2030 | -
Acetyl-CoA:formate C-acetyltransferase | Acetyl-CoA + Formate ⇌ CoA + Pyruvate | cytosol_0 | 2.3.1.54 | kb|g.1754.peg.143 | -
ATP:pyruvate,orthophosphate phosphotransferase | ATP + Phosphate + Pyruvate + H+ ⇌ PPi + AMP + Phosphoenolpyruvate | cytosol_0 | 2.7.9.1 | kb|g.1754.peg.3499 | -
(S)-Malate:NADP+ oxidoreductase(oxaloacetate-decarboxylating) | NADP + L-Malate → NADPH + CO2 + Pyruvate | cytosol_0 | 1.1.1.40 | kb|g.1754.peg.53 | -
Oxaloacetate carboxy-lyase | Oxaloacetate + H+ → CO2 + Pyruvate | cytosol_0 | 1.1.1.38, 1.1.1.40, 4.1.1.112 | (kb|g.1754.peg.1326) or (kb|g.1754.peg.1582) | -

Genes: kb|g.1754.peg.2030, kb|g.1754.peg.143, kb|g.1754.peg.53, kb|g.1754.peg.1326, kb|g.1754.peg.1582, kb|g.1754.peg.3499

Subsystem: Pyruvate metabolism